Model Exported from COBRA Toolbox (emilpaulitz/PCM): MetaCyc:seleno-amino acid biosynthesis (plants)
Organism: an organism or community that the file does not name
4 reactions and 13 genes.

reaction | equation | compartment | EC | gene rule | PMID
acetyl-CoA:L-serine O-acetyltransferase | [FA0705] CoA 2:0 [Acetyl coenzyme A] + Serine → CoA + O-Acetyl-L-serine | chloroplast | 2.3.1.30 | LOC119988624 | -
O3-Acetyl-L-serine acetate-lyase (adding hydrogen sulfide) | O-Acetyl-L-serine + Hydrogen selenide → Acetate + H+, proton + L-Selenocysteine | chloroplast | 2.5.1.47 | LOC119981288 or LOC119996290 | -
O-phosphorylhomoserine:selenocysteine Se-(3-amino-3-carboxypropyl)transferase; | L-Selenocysteine + O-Phosphorylhomoserine → Orthophosphate + 2 H+, proton + L-Selenocystathionine | chloroplast | 2.5.1.48 | LOC120016145 | -
5-methyltetrahydropteroyltri-L-glutamate:L-selenohomocysteine Se-methyltransferase | 5-Methyltetrahydropteroyltri-L-glutamate + Selenohomocysteine → Tetrahydropteroyltri-L-glutamate + L-Selenomethionine | chloroplast | 2.1.1.14 | LOC119991325 or LOC120001794 or lcl_NC_052233.1_prot_XP_038720349.1_1212 or lcl_NC_052238.1_prot_XP_038706182.1_811 or lcl_NC_052238.1_prot_XP_038706183.1_812 or lcl_NC_052238.1_prot_XP_038706184.1_813 or lcl_NC_052253.1_prot_XP_038693603.1_2032 or lcl_NC_052253.1_prot_XP_038693624.1_2033 or lcl_NC_052253.1_prot_XP_038693626.1_2034 | -